Vitamin A metabolism in Homo sapiens
Subsystem of blankName (saracardoso/Metabolic_Models), a genome-scale metabolic model of Homo sapiens. It holds 6 reactions and 7 genes.

1. Lecithin Retinol Acyltransferase (MAR01501)
   PC-LD pool + retinol => 2-lysolecithin pool + retinyl-ester  (cytosol)
   Genes: LRAT
   Evidence: PMID 14596594, 1503811, 15474300

2. Lecithin Retinol Acyltransferase (11-Cis) (MAR01506), EC 1.14.14.1
   11-cis-retinol + PC-LD pool => 2-lysolecithin pool + retinyl-ester  (cytosol)
   Evidence: PMID 1503811 Closed in the default model.

3. Lecithin Retinol Acyltransferase (9-Cis) (MAR01507), EC 5.4.99.7
   9-cis-retinol + PC-LD pool => 2-lysolecithin pool + Fatty Acid 9-Cis-Retinol  (cytosol)
   Evidence: PMID 1503811 Closed in the default model.

4. Retinol Dehydrogenase (9-Cis, NADPH) (MAR01690), EC 1.1.1.105
   9-cis-retinol + NADP+ => 9-cis-retinal + H+ + NADPH  (cytosol)
   Genes: RDH11 or RDH8 or RDH12 or RDH13 or SDR16C5 or RDH14
   Evidence: PMID 12226107, 12372410, 12435598, 1503811, 15258582, 15322982 Closed in the default model.

5. RE1906C (MAR02993), EC 2.5.1.18
   9-cis-retinal + H+ + NADPH + O2 => 4-OH-retinal + H2O + NADP+  (cytosol)
   Evidence: PMID 9647871 Closed in the default model.

6. RE1905C (MAR02960), EC 2.5.1.18
   11-cis-retinal + H+ + NADPH + O2 => 4-OH-9-cis-retinal + H2O + NADP+  (cytosol)
   Evidence: PMID 9647871